One subsystem of AGORA2 Acinetobacter baumannii ZWS1122, a genome-scale metabolic model of Acinetobacter baumannii ZWS1122, version 2.01: 13 reactions and 12 genes.

reaction | equation | compartment | EC | gene rule | PMID
3,4-Dihydroxy-2-butanone-4-phosphate synthase | D-ribulose 5-phosphate(2-) → 3,4-dihydroxy-2-butanone 4-phosphate + Formate + proton | cytosol | 4.1.99.12 | 1223564.3."330_6.peg or 1223564.3.3526_6".peg | -
riboflavin synthase | 4-(1-D-Ribitylamino)-5-aminouracil + 3,4-dihydroxy-2-butanone 4-phosphate → 6,7-Dimethyl-8-(1-D-ribityl)lumazine + 2 Water + hydrogenphosphate | cytosol | 2.5.1.9 | 1223564.3.3527_8.peg | -
riboflavin synthase | 2 6,7-Dimethyl-8-(1-D-ribityl)lumazine → 4-(1-D-Ribitylamino)-5-aminouracil + Riboflavin | cytosol | 2.5.1.9 | 1223564.3.372_10.peg | -
Riboflavin Kinase | ATP + Riboflavin → ADP + FMN + proton | cytosol | 2.7.1.26 | 1223564.3.56_17_19.peg | -
FMN Adenylyltransferase | ATP + FMN + proton → Flavin adenine dinucleotide oxidized + Diphosphate | cytosol | 2.7.7.2 | 1223564.3.56_17_19.peg | -
FMN reductase | FMN + proton + Nicotinamide adenine dinucleotide - reduced → Reduced FMN + Nicotinamide adenine dinucleotide | cytosol | 1.5.1.29 | B825_RS36310 | -
diaminohydroxyphosphoribosylaminopryrimidine deaminase (25drapp) | 2,5-Diamino-6-(ribosylamino)-4-(3H)-pyrimidinone 5-phosphate + Water + proton → 5-Amino-6-(5-phosphoribosylamino)uracil + Ammonium | cytosol | 3.5.4.26 | 1223564.3.370_2_5.peg | -
5-amino-6-(5-phosphoribosylamino)uracil reductase | 5-Amino-6-(5-phosphoribosylamino)uracil + proton + Nicotinamide adenine dinucleotide phosphate - reduced → 5-Amino-6-(5-phosphoribitylamino)uracil + Nicotinamide adenine dinucleotide phosphate | cytosol | 1.1.1.193 | 1223564.3.370_2_5.peg | -
pyrimidine phosphatase | 5-Amino-6-(5-phosphoribitylamino)uracil + Water → 4-(1-D-Ribitylamino)-5-aminouracil + hydrogenphosphate | cytosol | 3.1.3.- | - | -
GTP cyclohydrolase II | GTP + 3 Water → 2,5-Diamino-6-hydroxy-4-(5-phosphoribosylamino)-pyrimidine + Formate + 2 proton + Diphosphate | cytosol | 3.5.4.25 | 1223564.3."3242.peg or 1223564.3.3526_6".peg | -
diaminohydroxyphosphoribosylaminopyrimidine deaminase | 2,5-Diamino-6-hydroxy-4-(5-phosphoribosylamino)-pyrimidine + Water + proton → 5-Amino-6-(5-phosphoribosylamino)uracil + Ammonium | cytosol | 3.5.4.26 | B825_RS21080 and B825_RS21080 | -
GTP diphosphokinase | ATP + GTP → AMP + Guanosine 3-diphosphate 5-triphosphate + proton | cytosol | 2.7.6.5 | B825_RS22815 or B825_RS35660 | -
5-Nucleotidase (dTMP) | Water + NMN → hydrogenphosphate + N-Ribosylnicotinamide | cytosol | 3.1.3.35, 3.1.3.5, 3.1.3.89 | B825_RS29235 | -

Genes: 1223564.3.370_2_5.peg, 1223564.3."330_6.peg, 1223564.3.3526_6".peg, B825_RS21080, 1223564.3.56_17_19.peg, B825_RS36310, 1223564.3."3242.peg, B825_RS22815, B825_RS35660, B825_RS29235, 1223564.3.3527_8.peg, 1223564.3.372_10.peg

Subsystem: Vitamin B2 metabolism